AA4 (Toepfer-Lab/C7-maize-syncom): Nucleotide Metabolism
Organism: an organism or community that the file does not name
3 reactions and 2 genes.
The model file names no subsystems; reactions are grouped by the subsystem or pathway that their identifiers have in BiGG, VMH, KEGG or MetaCyc, so a group may be only a fragment of its pathway.

- ATP + Ammonium + UTP → ADP + CTP + 2 H+ + Phosphate in the cytosol. CTP synthase  NH3 (EC 6.3.4.2), encoded by WP_044868433.1.
- 5-Methylcytosine + H2O + H+ → Ammonium + Thymine in the cytosol. 5-Methylcytosine aminohydrolase (EC 3.5.4.1), encoded by WP_020883010.1.
- Cytidine + Phosphate ⇌ Cytosine + Alpha-D-Ribose 1-phosphate in the cytosol. Pyrimidine-nucleoside phosphorylase (cytosine), no gene assigned.

Genes: WP_044868433.1, WP_020883010.1